iND750 (opencobra/m_model_collection): Purine and Pyrimidine Biosynthesis
Organism: Saccharomyces cerevisiae S288C
25 reactions and 28 genes.
The model file names no subsystems; reactions are grouped by the subsystem or pathway that their identifiers have in BiGG, VMH, KEGG or MetaCyc, so a group may be only a fragment of its pathway.

- (S)-2-[5-Amino-1-(5-phospho-D-ribosyl)imidazole-4-carboxamido]succinate <-> Fumarate + 5-Amino-1-(5-Phospho-D-ribosyl)imidazole-4-carboxamide in the cytosol. adenylosuccinate lyase (EC 4.3.2.2), encoded by ADE13.
- 5-Amino-1-(5-Phospho-D-ribosyl)imidazole-4-carboxamide + 10-Formyltetrahydrofolate <-> 5-Formamido-1-(5-phospho-D-ribosyl)imidazole-4-carboxamide + 5,6,7,8-Tetrahydrofolate in the cytosol. phosphoribosylaminoimidazolecarboxamide formyltransferase (EC 2.1.2.3), encoded by ADE16 or ADE17.
- H2O + IMP <-> 5-Formamido-1-(5-phospho-D-ribosyl)imidazole-4-carboxamide in the cytosol. IMP cyclohydrolase (EC 2.1.2.3, 3.5.4.10), encoded by ADE16 or ADE17.
- N6-(1,2-Dicarboxyethyl)-AMP <-> Fumarate + AMP in the cytosol. adenylsuccinate lyase (EC 4.3.2.2), encoded by ADE13.
- L-Aspartate + Carbamoyl phosphate -> N-Carbamoyl-L-aspartate + Phosphate + H+ in the nucleus. aspartate carbamoyltransferase, nuclear (EC 2.1.3.2), encoded by URA2.
- (S)-Dihydroorotate + H2O <-> N-Carbamoyl-L-aspartate + H+ in the nucleus. dihydroorotase, nuclear (EC 3.5.2.3), encoded by URA2.
- ADP + H+ + ATP -> Phosphate + P1,P4-Bis(5'-adenosyl) tetraphosphate in the cytosol. ATP adenylyltransferase (EC 2.7.7.53), encoded by APA2.
- H+ + ADP + GTP -> Phosphate + P1-(5'-adenosyl),P4-(5'-guanosyl) tetraphosphate in the cytosol. ATP adenylyltransferase, encoded by APA1.
- H+ + GDP + GTP -> Phosphate + P1,P4-Bis(5'-guanosyl) tetraphosphate in the cytosol. ATP adenylyltransferase (EC 2.7.7.53), encoded by APA1.
- H2O + UTP + ATP + L-Glutamine -> L-Glutamate + Phosphate + CTP + 2 H+ + ADP in the cytosol. CTP synthase (glutamine) (EC 6.3.4.2), encoded by URA7 or URA8.
- H2O + (S)-Dihydroorotate <-> H+ + N-Carbamoyl-L-aspartate in the cytosol. dihydroorotase (EC 3.5.2.3), encoded by URA4.
- H+ + Orotidine 5'-phosphate -> CO2 + UMP in the cytosol. orotidine-5'-phosphate decarboxylase (EC 4.1.1.23), encoded by URA3.
- Diphosphate + Orotidine 5'-phosphate <-> 5-Phospho-alpha-D-ribose 1-diphosphate + Orotate in the cytosol. orotate phosphoribosyltransferase (EC 2.4.2.10), encoded by URA5 or URA10.
- H2O + 5-Phospho-alpha-D-ribose 1-diphosphate + L-Glutamine -> Diphosphate + L-Glutamate + 5-Phospho-beta-D-ribosylamine in the cytosol. glutamine phosphoribosyldiphosphate amidotransferase (EC 2.4.2.14), encoded by ADE4.
- ATP + 5-Phospho-beta-D-ribosylamine + Glycine <-> Phosphate + N1-(5-Phospho-D-ribosyl)glycinamide + ADP + H+ in the cytosol. phosphoribosylglycinamide synthase (EC 6.3.4.13), encoded by ADE57.
- H2O + 3',5'-Cyclic dAMP -> H+ + dAMP in the cytosol. 3',5'-cyclic-nucleotide phosphodiesterase (EC 3.1.4.17), encoded by PDE2.
- H2O + 3',5'-Cyclic IMP -> H+ + IMP in the cytosol. 3',5'-cyclic-nucleotide phosphodiesterase, encoded by PDE2.
- GTP + L-Aspartate + IMP -> N6-(1,2-Dicarboxyethyl)-AMP + Phosphate + 2 H+ + GDP in the cytosol. adenylosuccinate synthase (EC 6.3.4.4), encoded by ADE12.
- H2O + NAD+ + IMP -> Xanthosine 5'-phosphate + H+ + NADH in the cytosol. IMP dehydrogenase (EC 1.1.1.205), encoded by YAR073W or IMD4 or IMD3 or IMD2 or YAR075W.
- H2O + Xanthosine 5'-phosphate + ATP + L-Glutamine -> Diphosphate + L-Glutamate + 2 H+ + GMP + AMP in the cytosol. GMP synthase (EC 6.3.5.2), encoded by GUA1.
- GMP + dATP <-> GDP + dADP in the cytosol. guanylate kinase (GMP:dATP) (EC 2.7.4.8), encoded by GUK1.
- H2O + 3',5'-Cyclic CMP -> H+ + CMP in the cytosol. 3',5'-cyclic-nucleotide phosphodiesterase, encoded by PDE2.
- H2O + ATP + N2-Formyl-N1-(5-phospho-D-ribosyl)glycinamide + L-Glutamine -> L-Glutamate + Phosphate + H+ + ADP + 2-(Formamido)-N1-(5-phospho-D-ribosyl)acetamidine in the cytosol. phosphoribosylformylglycinamidine synthase (EC 6.3.5.3), encoded by ADE6.
- 2-(Formamido)-N1-(5-phospho-D-ribosyl)acetamidine + ATP -> Phosphate + 2 H+ + ADP + 5-amino-1-(5-phospho-D-ribosyl)imidazole in the cytosol. phosphoribosylaminoimidazole synthase (EC 6.3.3.1), encoded by ADE57.
- alpha-D-Ribose 5-phosphate + Uracil <-> H2O + Pseudouridine 5'-phosphate in the cytosol. yUMP synthetase, encoded by PUS2 or PUS1 or DEG1 or PUS4.